Path2Models BMID000000140529: Carbon fixation in photosynthetic organisms
Organism: Nitrosomonas sp. AL212
22 reactions and 37 genes.
The model assigns no subsystems; reactions are grouped by the KEGG pathway of their KEGG reaction, so a group may be only a fragment of its pathway. Arrows are two-way because the pipeline did not curate directions.

1. D-fructose-1,6-bisphosphate D-glyceraldehyde-3-phosphate-lyase (glycerone-phosphate-forming) (MNXR2184_i), EC 4.1.2.13
   D-fructofuranose 1,6-bisphosphate(4-) <-> D-glyceraldehyde 3-phosphate + glycerone phosphate  (intracellular)
   Genes: NAL212_0184 or NAL212_1723 or NAL212_2946 or MetaCyc_GHZ8_20_MONOMER

2. D-glyceraldehyde-3-phosphate:NAD+ oxidoreductase (phosphorylating) (MNXR2549_i), EC 1.2.1.12, 1.2.1.13, 1.2.1.59
   H(+) + NADH(2-) + 3-phosphonato-D-glyceroyl phosphate(4-) <-> D-glyceraldehyde 3-phosphate + NAD(+) + phosphate  (intracellular)
   Genes: NAL212_0187 or MetaCyc_GHZ8_23_MONOMER

3. D-glyceraldehyde-3-phosphate aldose-ketose-isomerase (MNXR5115_i), EC 5.3.1.1
   glycerone phosphate <-> D-glyceraldehyde 3-phosphate  (intracellular)
   Genes: NAL212_2743 or MetaCyc_GHZ8_2620_MONOMER

4. Sedoheptulose-7-phosphate:D-glyceraldehyde-3-phosphate glycolaldehyde transferase (MNXR56324_i), EC 2.2.1.1
   sedoheptulose 7-phosphate(2-) + D-glyceraldehyde 3-phosphate <-> D-xylulose 5-phosphate(2-) + D-ribose 5-phosphate  (intracellular)
   Genes: NAL212_0188 or MetaCyc_GHZ8_24_MONOMER

5. D-ribose-5-phosphate aldose-ketose-isomerase (MNXR55894_i), EC 5.3.1.20, 5.3.1.6
   D-ribulose 5-phosphate(2-) <-> D-ribose 5-phosphate  (intracellular)
   Genes: NAL212_0183 or MetaCyc_GHZ8_19_MONOMER

6. D-Ribulose-5-phosphate 3-epimerase (MNXR4653_i), EC 5.1.3.1
   D-xylulose 5-phosphate(2-) <-> D-ribulose 5-phosphate(2-)  (intracellular)
   Genes: NAL212_0546 or MetaCyc_GHZ8_384_MONOMER

7. ATP:D-ribulose-5-phosphate 1-phosphotransferase (MNXR8268_i), EC 2.7.1.19
   H(+) + D-ribulose 1,5-bisphosphate(4-) + ADP <-> D-ribulose 5-phosphate(2-) + ATP  (intracellular)
   Genes: NAL212_1369 or MetaCyc_GHZ8_1222_MONOMER

8. D-Fructose 6-phosphate:D-glyceraldehyde-3-phosphate glycolaldehyde transferase (MNXR35646_i), EC 2.2.1.1
   D-xylulose 5-phosphate(2-) + D-erythrose 4-phosphate(2-) <-> D-glyceraldehyde 3-phosphate + beta-D-fructofuranose 6-phosphate(2-)  (intracellular)
   Genes: NAL212_0188 or MetaCyc_GHZ8_24_MONOMER

9. D-glyceraldehyde-3-phosphate:NADP+ oxidoreductase (phosphorylating) (MNXR2550_i), EC 1.2.1.13, 1.2.1.59
   H(+) + 3-phosphonato-D-glyceroyl phosphate(4-) + NADPH <-> NADP(+) + D-glyceraldehyde 3-phosphate + phosphate  (intracellular)
   Genes: NAL212_0187 or MetaCyc_GHZ8_23_MONOMER

10. (S)-Malate:NADP+ oxidoreductase(oxaloacetate-decarboxylating) (MNXR3471_i), EC 1.1.1.38, 1.1.1.39, 1.1.1.40, 4.1.1.3
   CO(2) + pyruvate + NADPH <-> NADP(+) + (S)-malate  (intracellular)
   Genes: NAL212_2229 or MetaCyc_GHZ8_2698_MONOMER

11. (S)-malate:NAD+ oxidoreductase (MNXR3464_i), EC 1.1.1.299, 1.1.1.37, 1.1.1.38
   H(+) + NADH(2-) + oxaloacetate <-> NAD(+) + (S)-malate  (intracellular)
   Genes: NAL212_2821

12. (S)-malate:NAD+ oxidoreductase (decarboxylating) (MNXR3470_i), EC 1.1.1.38, 1.1.1.39, 1.1.1.40, 4.1.1.3
   NAD(+) + (S)-malate <-> NADH(2-) + CO(2) + pyruvate  (intracellular)
   Genes: NAL212_2229 or MetaCyc_GHZ8_2698_MONOMER

13. phosphate:oxaloacetate carboxy-lyase (adding phosphate;phosphoenolpyruvate-forming) (MNXR4381_i), EC 4.1.1.31
   H(+) + oxaloacetate + phosphate <-> CO(2) + H2O + phosphoenolpyruvate  (intracellular)
   Genes: NAL212_0449

14. 3-phospho-D-glycerate carboxy-lyase (dimerizing; D-ribulose-1,5-bisphosphate-forming) (MNXR4589_i), EC 4.1.1.39
   2 H(+) + 2 3-phospho-D-glycerate <-> D-ribulose 1,5-bisphosphate(4-) + CO(2) + H2O  (intracellular)
   Genes: NAL212_0871 or NAL212_0872 or NAL212_2942 or NAL212_2943 or MetaCyc_GHZ8_717_MONOMER or MetaCyc_GHZ8_718_MONOMER or MetaCyc_GHZ8_2819_MONOMER or MetaCyc_GHZ8_2820_MONOMER

15. ATP:oxaloacetate carboxy-lyase (transphosphorylating;phosphoenolpyruvate-forming) (MNXR4383_i), EC 4.1.1.49
   CO(2) + ADP + phosphoenolpyruvate <-> ATP + oxaloacetate  (intracellular)
   Genes: NAL212_0449

16. L-Aspartate:2-oxoglutarate aminotransferase (MNXR32641_i), EC 2.6.1.1
   oxaloacetate + L-glutamate <-> 2-oxoglutarate + L-aspartate(1-)  (intracellular)
   Genes: NAL212_1544 or NAL212_1611 or MetaCyc_GHZ8_1402_MONOMER or MetaCyc_GHZ8_1469_MONOMER

17. L-Alanine:2-oxoglutarate aminotransferase (MNXR32635_i), EC 2.6.1.2
   pyruvate + L-glutamate <-> 2-oxoglutarate + L-alanine zwitterion  (intracellular)
   Genes: NAL212_1611 or NAL212_0299 or NAL212_1522 or NAL212_1544

18. (S)-malate:NADP+ oxidoreductase (MNXR3468_i), EC 1.1.1.299, 1.1.1.82
   H(+) + oxaloacetate + NADPH <-> NADP(+) + (S)-malate  (intracellular)
   Genes: NAL212_2821 or MetaCyc_GHZ8_2698_MONOMER

19. D-Fructose-1,6-bisphosphate 1-phosphohydrolase (MNXR39683_i), EC 3.1.3.11
   H2O + D-fructofuranose 1,6-bisphosphate(4-) <-> beta-D-fructofuranose 6-phosphate(2-) + phosphate  (intracellular)
   Genes: NAL212_2937

20. Sedoheptulose 1,7-bisphosphate D-glyceraldehyde-3-phosphate-lyase (MNXR2186_i), EC 4.1.2.-, 4.1.2.13
   D-erythrose 4-phosphate(2-) + glycerone phosphate <-> sedoheptulose 1,7-bisphosphate(4-)  (intracellular)
   Genes: NAL212_0184 or NAL212_1723 or NAL212_2946 or MetaCyc_GHZ8_20_MONOMER

21. Sedoheptulose 1,7-bisphosphate 1-phosphohydrolase (MNXR6398_i), EC 3.1.3.11, 3.1.3.37
   sedoheptulose 7-phosphate(2-) + phosphate <-> sedoheptulose 1,7-bisphosphate(4-) + H2O  (intracellular)

22. ATP:3-phospho-D-glycerate 1-phosphotransferase (MNXR4189_i), EC 2.7.2.3
   3-phosphonato-D-glyceroyl phosphate(4-) + ADP <-> 3-phospho-D-glycerate + ATP  (intracellular)
   Genes: NAL212_0186 or MetaCyc_GHZ8_22_MONOMER

Genes: NAL212_0184, NAL212_1723, NAL212_2946, MetaCyc_GHZ8_20_MONOMER, NAL212_0187, MetaCyc_GHZ8_23_MONOMER, NAL212_2743, MetaCyc_GHZ8_2620_MONOMER, NAL212_0186, MetaCyc_GHZ8_22_MONOMER, NAL212_2821, NAL212_0188, MetaCyc_GHZ8_24_MONOMER, NAL212_0183, MetaCyc_GHZ8_19_MONOMER, NAL212_0546, MetaCyc_GHZ8_384_MONOMER, NAL212_1544, NAL212_1611, MetaCyc_GHZ8_1402_MONOMER, MetaCyc_GHZ8_1469_MONOMER, NAL212_0299, NAL212_1522, NAL212_0449, NAL212_2229, MetaCyc_GHZ8_2698_MONOMER, NAL212_1369, MetaCyc_GHZ8_1222_MONOMER, NAL212_0871, NAL212_0872, NAL212_2942, NAL212_2943, MetaCyc_GHZ8_717_MONOMER, MetaCyc_GHZ8_718_MONOMER, MetaCyc_GHZ8_2819_MONOMER, MetaCyc_GHZ8_2820_MONOMER, NAL212_2937